# Aminobenzoate degradation - Vibrio cholerae O1 M66-2
KEGG pathway vcm00627
Organism: Vibrio cholerae O1 M66-2 (Prokaryotes > Bacteria > other Gammaproteobacteria > Vibrio)
Derived from the reference map by orthology, which does not show that the pathway is active here.
Class: Metabolism > Xenobiotics biodegradation and metabolism

[Reactions]
Benzoyl phosphate => Benzoate. Benzoyl phosphate + H2O <=> Benzoate + Orthophosphate (R01421, EC 3.6.1.7). Catalysed by acylphosphatase: VCM66_1310.
Phenol => 4-Hydroxybenzoate. 4-Hydroxybenzoate <=> Phenol + CO2 (R01238, EC 4.1.1.61). Catalysed by flavin prenyltransferase: ubiX (VCM66_2462).
